One subsystem of EMBL GEMs Terriglobus roseus DSM 18391, a genome-scale metabolic model of Terriglobus roseus DSM 18391: 3 reactions and 1 gene.
The model file names no subsystems; reactions are grouped by the subsystem or pathway that their identifiers have in BiGG, VMH, KEGG or MetaCyc, so a group may be only a fragment of its pathway.

reaction | equation | compartment | EC | gene rule | PMID
Quinon:iron(III) oxidoreductase | 2 Fe3+ [extracellular space] + Ubiquinol [cytosol] -> 2 Fe2+ [extracellular space] + 2 H+ [extracellular space] + Ubiquinone [cytosol] | several | - | - | -
Flavodoxin : nadp reductase | 2 Flavodoxin reduced + H+ + NADH + 2 NADP+ <-> 2 Flavodoxin semi oxidized + NAD+ + 2 NADPH | cytosol | - | - | -
NADH dehydrogenase | 3 H+ [cytosol] + NADH [cytosol] + Ubiquinone [cytosol] -> NAD+ [cytosol] + 2 H+ [extracellular space] + Ubiquinol [cytosol] | several | - | WP_014785449.1 | -

Subsystem: Energy Metabolism